One subsystem of 1285585.0 (lanl/friendlyNets), a genome-scale metabolic model of Megasphaera sp. BL7: 17 reactions and 18 genes.
The model file names no subsystems; reactions are grouped by the subsystem or pathway that their identifiers have in BiGG, VMH, KEGG or MetaCyc, so a group may be only a fragment of its pathway.

reaction | equation | compartment | EC | gene rule | PMID
NAD+ phosphohydrolase | H2O + NAD → AMP + 2 H+ + Nicotinamide ribonucleotide | cytosol | 3.6.1.22, 3.6.1.9 | EPP17438.1 | -
Nicotinamide ribonucleotide phosphohydrolase | Nicotinamide ribonucleotide + H2O → N-Ribosylnicotinamide + Phosphate | cytosol | 3.1.3.5 | EPP16055.1 | -
N-Ribosylnicotinamide:orthophosphate ribosyltransferase | Phosphate + N-Ribosylnicotinamide ⇌ H+ + Nicotinamide + Ribose 1-phosphate | cytosol | 2.4.2.1 | EPP16981.1 | -
Nicotinamide amidohydrolase | Nicotinamide + H2O → Niacin + NH3 | cytosol | 3.5.1.19, 3.5.1.4 | EPP17805.1 | -
nicotinic acid mononucleotide pyrophosphorylase | H2O + ATP + PRPP + Niacin → ADP + Phosphate + PPi + H+ + Nicotinate ribonucleotide | cytosol | 2.4.2.11, 6.3.4.21 | EPP17031.1 | -
Nicotinate D-ribonucleotide phosphohydrolase | Nicotinate ribonucleotide + H2O → Nicotinate D-ribonucleoside + Phosphate | cytosol | 3.1.3.5 | EPP16055.1 or EPP15534.1 or EPP15535.1 or EPP15412.1 | -
Nicotinate D-ribonucleoside:orthophosphate ribosyltransferase | Phosphate + Nicotinate D-ribonucleoside ⇌ H+ + Niacin + Ribose 1-phosphate | cytosol | 2.4.2.1 | EPP16981.1 | -
Nicotinate D-ribonucleotide:diphosphate phosphoribosyltransferase | PPi + Nicotinate ribonucleotide ⇌ PRPP + Niacin | cytosol | 2.4.2.11 | EPP17031.1 | -
Nicotinate-nucleotide:pyrophosphate phosphoribosyltransferase (carboxylating) | H+ + PRPP + Quinolinate → CO2 + PPi + Nicotinate ribonucleotide | cytosol | 2.4.2.19 | EPP17042.1 | -
Nicotinamide-D-ribonucleotide amidohydrolase | H2O + Nicotinamide ribonucleotide ⇌ NH3 + Nicotinate ribonucleotide | cytosol | 3.5.1.42 | EPP17413.1 or EPP14993.1 | -
ATP:nicotinamide-nucleotide adenylyltransferase | ATP + Nicotinate ribonucleotide ⇌ Deamido-NAD + PPi | cytosol | 2.7.7.1, 2.7.7.18 | EPP17456.1 | -
deamido-NAD+:ammonia ligase (AMP-forming) | ATP + NH3 + Deamido-NAD → NAD + PPi + AMP + 2 H+ | cytosol | 6.3.1.5, 6.3.5.1 | EPP16236.1 | -
ATP:nicotinamide-nucleotide adenylyltransferase | ATP + Nicotinamide ribonucleotide → NAD + PPi | cytosol | 2.7.7.1, 2.7.7.18 | EPP17456.1 | -
ATP:NAD+ 2'-phosphotransferase | ATP + NAD → NADP + ADP + H+ | cytosol | 2.7.1.23 | EPP17079.1 | -
L-aspartate:oxygen oxidoreductase | O2 + L-Aspartate → H2O2 + H+ + Iminoaspartate | cytosol | 1.4.3.16 | EPP17041.1 or EPP16062.1 or EPP17040.1 | -
glycerone phosphate:iminosuccinate alkyltransferase (cyclizing) | Glycerone-phosphate + Iminoaspartate → Quinolinate + 2 H2O + Phosphate | cytosol | 2.5.1.72 | EPP17039.1 | -
L-aspartate:NAD+ oxidoreductase (deaminating) | NAD + L-Aspartate → NADH + 2 H+ + Iminoaspartate | cytosol | 1.4.1.21 | - | -

Subsystem: Nicotinate and nicotinamide metabolism